L-selenocysteine biosynthesis I (bacteria) in Serinicoccus marinus
Subsystem of Serinicoccus-marinus (paromita98/RECONSTRUCTION-OF-GENOME-SCALE-METABOLIC-MODEL), a genome-scale metabolic model of Serinicoccus marinus. It holds 3 reactions and 1 gene.

reaction | equation | compartment | EC | gene rule | PMID
rxn02569_c0: ATP:selenide, water phosphotransferase | H2O + ATP + Selenide <-> Phosphate + 2 H+ + AMP + Selenophosphate | cytosol | 2.7.9.3 | - | -
rxn09244_c0: selenophosphate:L-seryl-tRNASec selenium transferase | H+ + Selenophosphate + L-Seryl-tRNA(Sec) <-> Phosphate + L-Selenocysteinyl-tRNA(Sec) | cytosol | 2.9.1.1 | NZ_CP043808_1_630173_629046 | -
rxn06446_c0: L-Serine:tRNA(Ser) ligase (AMP-forming) | ATP + L-Serine + tRNA(Ser) <-> PPi + 2 H+ + AMP + L-Seryl-tRNA(Ser) | cytosol | 6.1.1.11 | - | -